Benzoate degradation in Komagataella pastoris (strain GS115 / ATCC 20864)
Subsystem of Path2Models BMID000000140620, a genome-scale metabolic model of Komagataella pastoris (strain GS115 / ATCC 20864). It holds 1 reaction and 1 gene.
The model assigns no subsystems; reactions are grouped by the KEGG pathway of their KEGG reaction, so a group may be only a fragment of its pathway. Arrows are two-way because the pipeline did not curate directions.

reaction | equation | compartment | EC | gene rule | PMID
MNXR341_i: Acetyl-CoA:acetyl-CoA C-acetyltransferase | CoA + acetoacetyl-CoA(4-) <=> 2 acetyl-CoA(4-) | intracellular | 2.3.1.16, 2.3.1.9 | PAS_chr1_4_0304 | -